Ecoli_WT_Glc_fromJson (lasillje/MSC-Thermo): Alternate Carbon Metabolism
Organism: an organism or community that the file does not name
120 reactions.
The model file names no subsystems; reactions are grouped by the subsystem or pathway that their identifiers have in BiGG, VMH, KEGG or MetaCyc, so a group may be only a fragment of its pathway.

- 2-Dehydro-D-gluconate + NADH + H+ <-> D-Gluconate + NAD+ in the cytosol. 2-dehydro-D-gluconate reductase (NADH), no gene assigned.
- 2-Dehydro-D-gluconate + NADPH + H+ <-> D-Gluconate + NADP+ in the cytosol. 2-dehydro-D-gluconate reductase (NADPH) (EC 1.1.1.215), no gene assigned.
- 5-Dehydro-D-gluconate + NADPH + H+ <-> D-Gluconate + NADP+ in the cytosol. 5-dehydro-D-gluconate reductase (EC 1.1.1, 1.1.1.69), no gene assigned.
- ATP C10H12N5O13P3 + D-Gluconate <-> 6-Phospho-D-gluconate + ADP C10H12N5O10P2 + H+ in the cytosol. Gluconokinase (EC 2.7.1.12), no gene assigned.
- 3-hydroxycinnamic acid + NADH + O2 + 0.95576 H+ <-> 2,3-dihydroxicinnamic acid + H2O + NAD+ in the cytosol. 3-hydroxycinnamate hydroxylase (EC 1.14.13.127), no gene assigned.
- Cis-3-(3-carboxyethenyl)-3,5-cyclohexadiene-1,2-diol + NAD+ <-> 2,3-dihydroxicinnamic acid + NADH + 1.15944 H+ in the cytosol. 2,3-dihydroxycinnamate dehydrogenase (EC 1.3.1.87), no gene assigned.
- 2,3-dihydroxicinnamic acid + O2 <-> 2-hydroxy-6-ketononatrienedioate + 0.84056 H+ in the cytosol. 2,3-dihydroxycinnamate 1,2-dioxygenase (EC 1.13.11.16), no gene assigned.
- H2O + 2-hydroxy-6-ketononatrienedioate <-> Fumarate + 2-Oxopent-4-enoate + H+ in the cytosol. 2-hydroxy-6-ketononotrienedioate hydrolase (EC 3.7.1.14), no gene assigned.
- H2O + 2-Hydroxy-6-oxonona-2,4-diene-1,9-dioate <-> 2-Oxopent-4-enoate + Succinate + H+ in the cytosol. 2-hydroxy-6-ketonona-2,4-dienedioic acid hydrolase (EC 3.7.1.14), no gene assigned.
- H2O + 2-Oxopent-4-enoate <-> 4-Hydroxy-2-oxopentanoate in the cytosol. 2-oxopent-4-enoate hydratase (EC 4.2.1.80), no gene assigned.
- 4-Hydroxy-2-oxopentanoate <-> Acetaldehyde + Pyruvate in the cytosol. 4-hydroxy-2-oxopentanoate aldolase (EC 4.1.2, 4.1.2.n4, 4.1.3.39), no gene assigned.
- Acetaldehyde + H2O + NAD+ <-> Acetate + NADH + 2 H+ in the cytosol. Aldehyde dehydrogenase (acetaldehyde, NAD) (EC 1.2.1.3, 1.2.1.5), no gene assigned.
- Acetoacetate + Acetyl-CoA <-> Acetoacetyl-CoA + Acetate in the cytosol. Acetyl-CoA:acetoacetyl-CoA transferase (EC 2.8.3.8, 2.8.3.9), no gene assigned.
- Butanoyl-CoA + FAD + H2O + NAD+ <-> Acetoacetyl-CoA + FADH2 + NADH in the cytosol. Fatty acid oxidation (Butanoyl-CoA ), no gene assigned.
- N-Acetyl-D-glucosamine 6-phosphate + H2O <-> Acetate + D-Glucosamine 6-phosphate + 0.64965 H+ in the cytosol. N-acetylglucosamine-6-phosphate deacetylase (EC 3.5.1.25), no gene assigned.
- Acetyl-CoA + Butyrate (n-C4:0) <-> Acetate + Butanoyl-CoA in the cytosol. Acetyl-CoA:butyrate-CoA transferase (EC 2.8.3.8), no gene assigned.
- D-Glucosamine 6-phosphate + H2O + 0.541707 H+ <-> D-Fructose 6-phosphate + Ammonia in the cytosol. Glucosamine-6-phosphate deaminase (EC 3.5.99.6), no gene assigned.
- D-Mannitol 1-phosphate + NAD+ <-> D-Fructose 6-phosphate + NADH + H+ in the cytosol. Mannitol-1-phosphate 5-dehydrogenase (EC 1.1.1.17), no gene assigned.
- D-Mannose 6-phosphate <-> D-Fructose 6-phosphate in the cytosol. Mannose-6-phosphate isomerase (EC 5.3.1.8), no gene assigned.
- NAD+ + D-Sorbitol 6-phosphate <-> D-Fructose 6-phosphate + NADH + H+ in the cytosol. Sorbitol-6-phosphate dehydrogenase (EC 1.1.1.140), no gene assigned.
- 2-Deoxy-D-ribose 5-phosphate <-> Acetaldehyde + Glyceraldehyde 3-phosphate in the cytosol. Deoxyribose-phosphate aldolase (EC 4.1.2.4), no gene assigned.
- 2-Dehydro-3-deoxy-D-galactonate 6-phosphate <-> Glyceraldehyde 3-phosphate + Pyruvate in the cytosol. 2-dehydro-3-deoxy-6-phosphogalactonate aldolase (EC 4.1.2.21, 4.1.2.55), no gene assigned.
- tagdp-D + 0.125657 H+ <-> Dihydroxyacetone phosphate + Glyceraldehyde 3-phosphate in the cytosol. Tagatose-bisphosphate aldolase (EC 4.1.2.40), no gene assigned.
- Dihydroxyacetone + Phosphoenolpyruvate <-> Dihydroxyacetone phosphate + Pyruvate in the cytosol. Dihydroxyacetone phosphotransferase (EC 2.7.1.121), no gene assigned.
- L-Fuculose 1-phosphate <-> Dihydroxyacetone phosphate + lald-L in the cytosol. L-fuculose 1-phosphate aldolase (EC 4.1.2.17), no gene assigned.
- Glycerol 3-phosphate + NADP+ <-> Dihydroxyacetone phosphate + NADPH + H+ in the cytosol. Glycerol-3-phosphate dehydrogenase (NADP) (EC 1.1.1.94), no gene assigned.
- L-Rhamnulose 1-phosphate <-> Dihydroxyacetone phosphate + lald-L in the cytosol. Rhamnulose-1-phosphate aldolase (EC 4.1.2.19), no gene assigned.
- N-Acetylneuraminate <-> N-Acetyl-D-mannosamine + Pyruvate in the cytosol. N-Acetylneuraminate lyase (EC 4.1.3.3), no gene assigned.
- N-Acetyl-D-mannosamine + ATP C10H12N5O13P3 <-> N-Acetyl-D-mannosamine 6-phosphate + ADP C10H12N5O10P2 + H+ in the cytosol. N-acetyl-D-mannosamine kinase (EC 2.7.1.60), no gene assigned.
- 5-Dehydro-4-deoxy-D-glucarate <-> 2-Hydroxy-3-oxopropanoate + Pyruvate in the cytosol. 5-dehydro-4-deoxyglucarate aldolase (EC 4.1.2.20), no gene assigned.
- Hydroxypyruvate <-> 2-Hydroxy-3-oxopropanoate in the cytosol. Hydroxypyruvate isomerase (EC 5.3.1.22), no gene assigned.
- Methylisocitrate <-> Pyruvate + Succinate in the cytosol. Methylisocitrate lyase (EC 4.1.3.30), no gene assigned.
- Propanoyl-CoA + Succinate <-> Propionate (n-C3:0) + Succinyl-CoA in the cytosol. Propanoyl-CoA: succinate CoA-transferase (EC 2.8.3.1), no gene assigned.
- ATP C10H12N5O13P3 + CoA + Propionate (n-C3:0) <-> ADP C10H12N5O10P2 + Phosphate + Propanoyl-CoA in the cytosol. Acetate-CoA ligase (ADP-forming) (EC 6.2.1.13), no gene assigned.
- H2O + Oxaloacetate + Propanoyl-CoA <-> 2-Methylcitrate + CoA + H+ in the cytosol. 2-methylcitrate synthase (EC 2.3.3.5), no gene assigned.
- 2-Methylcitrate <-> Cis-2-Methylaconitate + H2O in the cytosol. 2-methylcitrate dehydratase (EC 4.2.1.79), no gene assigned.
- (S)-Methylmalonyl-CoA + H2O <-> co2tot + Propanoyl-CoA in the cytosol. Methylmalonyl-CoA decarboxylase (EC 4.1.1.41, 4.1.1.9), no gene assigned.
- 3-keto-L-gulonate-6-phosphate + H2O <-> co2tot + xu5p-L in the cytosol. 3-keto-L-gulonate 6-phosphate decarboxylase (EC 4.1.1.85), no gene assigned.
- 2-Oxoglutarate + O2 + Taurine C2H7NO3S + H2O <-> Aminoacetaldehyde + co2tot + Sulfite + Succinate + 2.55286 H+ in the cytosol. Taurine dioxygenase (EC 1.14.11.17), no gene assigned.
- xu5p-L <-> ru5p-L in the cytosol. L-xylulose 5-phosphate 3-epimerase (EC 5.-.-.-, 5.1.3.22), no gene assigned.
- ru5p-L <-> xu5p-D in the cytosol. L-ribulose-phosphate 4-epimerase (EC 5.1.3.4), no gene assigned.
- ATP C10H12N5O13P3 + xylu-D <-> ADP C10H12N5O10P2 + xu5p-D + H+ in the cytosol. Xylulokinase (EC 2.7.1.17), no gene assigned.
- 2-Oxobutanoate + CoA <-> Formate + Propanoyl-CoA in the cytosol. 2-Oxobutanoate formate lyase (EC 2.3.1, 2.3.1.54), no gene assigned.
- Phosphate + Propanoyl-CoA <-> CoA + Propanoyl phosphate in the cytosol. Phosphate acetyltransferase (EC 2.3.1.222, 2.3.1.8), no gene assigned.
- ADP C10H12N5O10P2 + Propanoyl phosphate <-> ATP C10H12N5O13P3 + Propionate (n-C3:0) in the cytosol. Propionate kinase (EC 2.7.2.15), no gene assigned.
- Succinyl-CoA <-> (R)-Methylmalonyl-CoA in the cytosol. Methylmalonyl-CoA mutase (EC 5.4.99.2), no gene assigned.
- (R)-Methylmalonyl-CoA <-> (S)-Methylmalonyl-CoA in the cytosol. Methylmalonyl-CoA epimerase (EC 5.1.99.1), no gene assigned.
- 3-(3-hydroxy-phenyl)propionate + NADH + O2 + 0.937936 H+ <-> 3-(2,3-Dihydroxyphenyl)propanoate + H2O + NAD+ in the cytosol. 3-(3-hydroxy-phenyl)propionate hydroxylase (EC 1.14.13.127), no gene assigned.
- Cis-3-(3-carboxyethyl)-3,5-cyclohexadiene-1,2-diol + NAD+ <-> 3-(2,3-Dihydroxyphenyl)propanoate + NADH + 1.16854 H+ in the cytosol. 2,3-dihydroxyphenylpropionate dehydrogenase (EC 1.3.1.87), no gene assigned.
- 3-(2,3-Dihydroxyphenyl)propanoate + O2 <-> 2-Hydroxy-6-oxonona-2,4-diene-1,9-dioate + 0.831458 H+ in the cytosol. 2,3-dihydroxypheylpropionate 1,2-dioxygenase (EC 1.13.11.16), no gene assigned.
- ru5p-D <-> D-Arabinose 5-phosphate in the cytosol. Arabinose-5-phosphate isomerase (EC 5.3.1.13), no gene assigned.
- Arbutin 6-phosphate + H2O <-> D-Glucose 6-phosphate + Hydroquinone in the cytosol. Arbutin 6-phosphate glucohydrolase (EC 3.2.1.86), no gene assigned.
- H2O + Sucrose 6-phosphate <-> D-Fructose + D-Glucose 6-phosphate in the cytosol. Beta-fructofuranosidase (EC 3.2.1.26), no gene assigned.
- D-Glucose 1-phosphate <-> D-Glucose 6-phosphate in the cytosol. Phosphoglucomutase (EC 5.4.2.2, 5.4.2.5, 5.4.2.8), no gene assigned.
- H2O + Alpha,alpha'-Trehalose 6-phosphate <-> D-Glucose 6-phosphate + glc-D in the cytosol. Trehalose-6-phosphate hydrolase (EC 3.2.1.122, 3.2.1.93), no gene assigned.
- D-Glucose 6-phosphate + UDPglucose <-> Alpha,alpha'-Trehalose 6-phosphate + UDP C9H11N2O12P2 + H+ in the cytosol. Alpha,alpha-trehalose-phosphate synthase (UDP-forming) (EC 2.4.1.15), no gene assigned.
- H2O + Alpha,alpha'-Trehalose 6-phosphate <-> Phosphate + Trehalose in the cytosol. Trehalose-phosphatase (EC 3.1.3.12), no gene assigned.
- H2O + Trehalose <-> 2 glc-D in the cytosol. Alpha,alpha-trehalase (EC 3.2.1.28), no gene assigned.
- Maltose C12H22O11 + Maltotriose C18H32O16 <-> glc-D + Maltotetraose in the cytosol. Amylomaltase (maltotriose) (EC 2.4.1.25), no gene assigned.
- Maltose C12H22O11 + Maltotetraose <-> glc-D + Maltopentaose in the cytosol. Amylomaltase (maltotetraose) (EC 2.4.1.25), no gene assigned.
- Maltose C12H22O11 + Maltopentaose <-> glc-D + Maltohexaose in the cytosol. Amylomaltase (maltopentaose) (EC 2.4.1.25), no gene assigned.
- Maltose C12H22O11 + Maltohexaose <-> glc-D + Maltoheptaose in the cytosol. Amylomaltase (maltohexaose) (EC 2.4.1.25), no gene assigned.
- H2O + Melibiose C12H22O11 <-> D-Galactose + glc-D in the cytosol. A-galactosidase (melibiose) (EC 3.2.1.22), no gene assigned.
- ATP C10H12N5O13P3 + D-Galactose <-> ADP C10H12N5O10P2 + Alpha-D-Galactose 1-phosphate + H+ in the cytosol. Galactokinase (EC 2.7.1.6), no gene assigned.
- Alpha-D-Galactose 1-phosphate + UDPglucose <-> D-Glucose 1-phosphate + UDPgalactose in the cytosol. UDPglucose--hexose-1-phosphate uridylyltransferase (EC 2.7.7.12), no gene assigned.
- Maltopentaose + Phosphate <-> D-Glucose 1-phosphate + Maltotetraose in the cytosol. Maltodextrin phosphorylase (maltopentaose) (EC 2.4.1.1), no gene assigned.
- Maltohexaose + Phosphate <-> D-Glucose 1-phosphate + Maltopentaose in the cytosol. Maltodextrin phosphorylase (maltohexaose) (EC 2.4.1.1), no gene assigned.
- Maltoheptaose + Phosphate <-> D-Glucose 1-phosphate + Maltohexaose in the cytosol. Maltodextrin phosphorylase (maltoheptaose) (EC 2.4.1.1), no gene assigned.
- H2O + Maltohexaose <-> glc-D + Maltopentaose in the cytosol. Maltodextrin glucosidase (maltohexaose) (EC 3.2.1.20), no gene assigned.
- H2O + Lactose C12H22O11 <-> D-Galactose + glc-D in the cytosol. B-galactosidase (EC 3.2.1.108, 3.2.1.23), no gene assigned.
- H2O + Maltotriose C18H32O16 <-> glc-D + Maltose C12H22O11 in the cytosol. Maltodextrin glucosidase (maltotriose) (EC 3.2.1.20), no gene assigned.
- H2O + Maltotetraose <-> glc-D + Maltotriose C18H32O16 in the cytosol. Maltodextrin glucosidase (maltotetraose), no gene assigned.
- H2O + Maltopentaose <-> glc-D + Maltotetraose in the cytosol. Maltodextrin glucosidase (maltopentaose) (EC 3.2.1.20, 3.2.1.74), no gene assigned.
- H2O + Maltoheptaose <-> glc-D + Maltohexaose in the cytosol. Maltodextrin glucosidase (maltoheptaose) (EC 3.2.1.20), no gene assigned.
- UDPglucose <-> UDPgalactose in the cytosol. UDPglucose 4-epimerase (EC 5.1.3.2), no gene assigned.
- D-Glyceraldehyde + NADH + H+ <-> Glycerol + NAD+ in the cytosol. Alcohol dehydrogenase (glycerol) (EC 1.1.1.21, 1.1.1.72), no gene assigned.
- Glycerol + NAD+ <-> Dihydroxyacetone + NADH + H+ in the cytosol. Glycerol dehydrogenase (EC 1.1.1.6), no gene assigned.
- ATP C10H12N5O13P3 + Glycerol <-> ADP C10H12N5O10P2 + Glycerol 3-phosphate + H+ in the cytosol. Glycerol kinase (EC 2.7.1.30), no gene assigned.
- D-Altronate <-> 2-Dehydro-3-deoxy-D-gluconate + H2O in the cytosol. Altronate hydrolase (EC 4.2.1.7), no gene assigned.
- 2-Dehydro-3-deoxy-D-gluconate + ATP C10H12N5O13P3 <-> 2-Dehydro-3-deoxy-D-gluconate 6-phosphate + ADP C10H12N5O10P2 + H+ in the cytosol. 2-dehydro-3-deoxygluconokinase (EC 2.7.1.178, 2.7.1.45), no gene assigned.
- D-Mannonate <-> 2-Dehydro-3-deoxy-D-gluconate + H2O in the cytosol. D-mannonate hydrolyase (EC 4.2.1.8), no gene assigned.
- arab-L <-> rbl-L in the cytosol. L-arabinose isomerase (EC 5.3.1.4, 5.3.1.5), no gene assigned.
- Trans-Cinnamate + NADH + O2 + H+ <-> Cis-3-(3-carboxyethenyl)-3,5-cyclohexadiene-1,2-diol + NAD+ in the cytosol. Cinnamate dioxygenase (EC 1.14.12.19), no gene assigned.
- 2,5-diketo-D-gluconate + NADPH + H+ <-> 2-Dehydro-L-gulonate + NADP+ in the cytosol. 2,5-diketo-D-gluconate reductase, no gene assigned.
- 2-Dehydro-L-gulonate + NADH + H+ <-> idon-L + NAD+ in the cytosol. 2-dehydro-L-gulonate reductase (NADH), no gene assigned.
- 2-Dehydro-L-gulonate + NADPH + H+ <-> idon-L + NADP+ in the cytosol. 2-dehydro-L-gulonate reductase (NADPH), no gene assigned.
- 5-Dehydro-D-gluconate + NADH + H+ <-> idon-L + NAD+ in the cytosol. L-idonate 5-dehydrogenase (EC 1.1.1.264, 1.1.1.366), no gene assigned.
- 5-Dehydro-D-gluconate + NADPH + H+ <-> idon-L + NADP+ in the cytosol. L-indonate 5-dehydrogenase (NADP) (EC 1.1.1.264), no gene assigned.
- 2,5-diketo-D-gluconate + NADH + H+ <-> 5-Dehydro-D-gluconate + NAD+ in the cytosol. 2,5-diketo-D-gluconate reductase (NADH), no gene assigned.
- 2,5-diketo-D-gluconate + NADPH + H+ <-> 5-Dehydro-D-gluconate + NADP+ in the cytosol. 2,5-diketo-D-gluconate reductase (NADPH) (EC 1.1.1, 1.1.1.215), no gene assigned.
- 2,3-Dioxo-L-gulonate + NADH + H+ <-> 3-Dehydro-L-gulonate + NAD+ in the cytosol. 2,3 dioxo-L-gulonate reductase (EC 1.1.1.130), no gene assigned.
- fuc-L <-> fcl-L in the cytosol. L-fucose isomerase (EC 5.3.1.3), no gene assigned.
- ATP C10H12N5O13P3 + fcl-L <-> ADP C10H12N5O10P2 + L-Fuculose 1-phosphate + H+ in the cytosol. L-fuculokinase (EC 2.7.1.51), no gene assigned.
- ATP C10H12N5O13P3 + D-Fructose 1-phosphate <-> ADP C10H12N5O10P2 + D-Fructose 1,6-bisphosphate + 1.12566 H+ in the cytosol. Fructose-1-phosphate kinase (EC 2.7.1.56), no gene assigned.
- galct-D <-> 5-Dehydro-4-deoxy-D-glucarate + H2O in the cytosol. Galactarate dehydratase (EC 4.2.1.42), no gene assigned.
- D-Glucarate <-> 5-Dehydro-4-deoxy-D-glucarate + H2O in the cytosol. Glucarate dehydratase (EC 4.2.1.40), no gene assigned.
- galctn-D <-> 2-Dehydro-3-deoxy-D-galactonate + H2O in the cytosol. Galactonate dehydratase (EC 4.2.1.140, 4.2.1.6), no gene assigned.
- 2-Dehydro-3-deoxy-D-galactonate + ATP C10H12N5O13P3 <-> 2-Dehydro-3-deoxy-D-galactonate 6-phosphate + ADP C10H12N5O10P2 + H+ in the cytosol. 2-dehydro-3-deoxygalactonokinase (EC 2.7.1.178, 2.7.1.58), no gene assigned.
- Galactitol 1-phosphate + NAD+ <-> NADH + tag6p-D + H+ in the cytosol. Galactitol-1-phosphate dehydrogenase (EC 1.1.1.251, 1.1.1.), no gene assigned.
- D-Glucuronate <-> D-Fructuronate in the cytosol. Glucuronate isomerase (D-glucuronate) (EC 5.3.1.12), no gene assigned.
- D-Mannonate + NAD+ <-> D-Fructuronate + NADH + H+ in the cytosol. Mannonate oxidoreductase (EC 1.1.1.57), no gene assigned.
- D-Galacturonate <-> D-Tagaturonate in the cytosol. Glucuronate isomerase (D-galacturonate) (EC 5.3.1.12), no gene assigned.
- D-Altronate + NAD+ <-> NADH + D-Tagaturonate + H+ in the cytosol. Tagaturonate reductase (EC 1.1.1.58), no gene assigned.
- Hydroxypyruvate + NADH + H+ <-> (R)-Glycerate + NAD+ in the cytosol. Hydroxypyruvate reductase (NADH) (EC 1.1.1.26, 1.1.1.29, 1.1.1.81), no gene assigned.
- Hydroxypyruvate + NADPH + H+ <-> (R)-Glycerate + NADP+ in the cytosol. Hydroxypyruvate reductase (NADPH) (EC 1.1.1, 1.1.1.79, 1.1.1.81), no gene assigned.
- ATP C10H12N5O13P3 + CoA + Phenylacetic acid <-> AMP C10H12N5O7P + Phenylacetyl-CoA + Diphosphate + 0.88946 H+ in the cytosol. Phenylacetate-CoA ligase (EC 6.2.1.30), no gene assigned.
- 2-Phosphoglycolate + H2O <-> Glycolate C2H3O3 + Phosphate in the cytosol. Phosphoglycolate phosphatase (EC 3.1.3.18), no gene assigned.
- Glycolate C2H3O3 + Ubiquinone-8 <-> Glyoxylate + Ubiquinol-8 in the cytosol. Glycolate oxidase, no gene assigned.
- Glycolate C2H3O3 + Menaquinone 8 <-> Glyoxylate + Menaquinol 8 in the cytosol. Glycolate oxidase, no gene assigned.
- 2-Demethylmenaquinone 8 + Glycolate C2H3O3 <-> 2-Demethylmenaquinol 8 + Glyoxylate + 0.108272 H+ in the cytosol. Glycolate oxidase, no gene assigned.
- D-Mannose 1-phosphate <-> D-Mannose 6-phosphate in the cytosol. Phosphomannomutase (EC 5.4.2.8), no gene assigned.
- Alpha-D-Ribose 1-phosphate <-> Alpha-D-Ribose 5-phosphate in the cytosol. Phosphopentomutase (EC 5.4.2, 5.4.2.2, 5.4.2.7), no gene assigned.
- ATP C10H12N5O13P3 + rib-D <-> ADP C10H12N5O10P2 + Alpha-D-Ribose 5-phosphate + H+ in the cytosol. Ribokinase (EC 2.7.1.15), no gene assigned.
- 2-Deoxy-D-ribose 1-phosphate <-> 2-Deoxy-D-ribose 5-phosphate in the cytosol. Phosphopentomutase 2 (deoxyribose) (EC 5.4.2.7), no gene assigned.
- NADH + O2 + Phenylpropanoate + H+ <-> Cis-3-(3-carboxyethyl)-3,5-cyclohexadiene-1,2-diol + NAD+ in the cytosol. Phenylpropanoate Dioxygenase (EC 1.14.12.19), no gene assigned.
- L-Rhamnose <-> L-Rhamnulose in the cytosol. L-rhamnose isomerase (EC 5.3.1.14), no gene assigned.
- ATP C10H12N5O13P3 + L-Rhamnulose <-> ADP C10H12N5O10P2 + L-Rhamnulose 1-phosphate + H+ in the cytosol. Rhamnulokinase (EC 2.7.1.5), no gene assigned.
- tartr-L <-> H2O + Oxaloacetate in the cytosol. L(+)-tartrate dehydratase (EC 4.2.1.32), no gene assigned.
- xyl-D <-> xylu-D in the cytosol. Xylose isomerase (EC 5.3.1.5), no gene assigned.
- (S)-Propane-1,2-diol [extracellular space] <-> (S)-Propane-1,2-diol [cytosol]. S-Propane-1,2-diol facilitated transport, no gene assigned.